# Phosphatidylethanolamine Biosynthesis PE(24:1(15Z)/15:0) (SMP0150915, PW152584)

Organism: Bos taurus
Category: Metabolite Pathway / Metabolic
Propagated by homology from SMP0015869

## Summary
Phosphatidylethanolamines (PE) are a class of phospholipids that incorporate a phosphoric acid headgroup into a diacylglycerol backbone. They are the second most abundant phospholipid in eukaryotic cell membranes, and contrary to phosphatidylcholine, it is concentrated with phosphatidylserine in the cell membrane's inner leaflet. In Homo sapiens, there exist two phosphatidylethanolamine biosynthesis pathways. In the visualization, all enzymes that are dark green in colour are membrane-localized. The first pathway synthesizes phosphatidylethanolamine from ethanolamine via the Kennedy pathway. First, the cytosol-localized enzyme choline/ethanolamine kinase catalyzes the conversion of choline into phosphocholine. Second, choline-phosphate cytidylyltransferase, localized to the endoplasmic reticulum membrane, catalyzes the conversion of phosphocholine to CDP-choline. Last, choline/ethanolaminephosphotransferase catalyzes phosphatidylcholine biosynthesis from CDP-choline. It requires either magnesium or manganese ions as cofactors. Phosphatidylethanolamine is also synthesized from phosphatidylserine at the mitochondrial inner membrane by phosphatidylserine decarboxylase. Phosphatidylserine, itself, is synthesized using a base-exchange reaction with phosphatidylcholine. This reaction is catalyzed by phosphatidylserine synthase which is located in the endoplasmic reticulum membrane.

## Proteins
Ethanolamine-phosphate cytidylyltransferase (PCYT2, Q5EA75)

## Metabolites
Adenosine diphosphate; Adenosine triphosphate; Carbon dioxide; CDP-ethanolamine; Choline; Cytidine monophosphate; Cytidine triphosphate; DG(24:1(15Z)/15:0/0:0); Ethanolamine; Hydrogen Ion; L-Serine; O-Phosphoethanolamine; PC(24:1(15Z)/15:0); PE(24:1(15Z)/15:0); Phosphatidylcholine; PS(24:1(15Z)/15:0); Pyrophosphate

## Reactions among these elements
1. Ethanolamine + Adenosine triphosphate => O-Phosphoethanolamine + Adenosine diphosphate + Hydrogen Ion; catalysed by Choline/ethanolamine kinase
2. Cytidine triphosphate + O-Phosphoethanolamine => Pyrophosphate + CDP-ethanolamine; catalysed by Ethanolamine-phosphate cytidylyltransferase (PCYT2)
3. CDP-ethanolamine + DG(24:1(15Z)/15:0/0:0) => Cytidine monophosphate + PE(24:1(15Z)/15:0); catalysed by Choline/ethanolaminephosphotransferase
4. PC(24:1(15Z)/15:0) + L-Serine => Choline + PS(24:1(15Z)/15:0); catalysed by Phosphatidylserine synthase
5. PS(24:1(15Z)/15:0) => PE(24:1(15Z)/15:0) + Carbon dioxide; catalysed by Phosphatidylserine decarboxylase

## References
PMID 19393038, PMID 16305752, PMID 6859873